One subsystem of . (ModelSEED/MicrobiomeNotebooks), a genome-scale metabolic model of [Eubacterium] siraeum DSM 15702: 5 reactions and 6 genes.
The model file names no subsystems; reactions are grouped by the subsystem or pathway that their identifiers have in BiGG, VMH, KEGG or MetaCyc, so a group may be only a fragment of its pathway.

1. (R,R)-tartrate hydro-lyase (oxaloacetate-forming), EC 4.2.1.32
   Tartrate => H2O + Oxaloacetate  (cytosol)
   Genes: EIBLKL_09295 and EIBLKL_11855

2. 2-Phosphoglycolate phosphohydrolase, EC 3.1.3.18
   H2O + 2-Phosphoglycolate => Phosphate + Glycolate  (cytosol)
   Genes: EIBLKL_04575 or EIBLKL_06250 or EIBLKL_06490 or EIBLKL_10290

3. Glycolate:oxygen 2-oxidoreductase, EC 1.1.3.15
   O2 + Glycolate => H2O2 + Glyoxalate  (cytosol)

4. isocitrate glyoxylate-lyase (succinate-forming), EC 4.1.3.1
   Isocitrate => Succinate + Glyoxalate  (cytosol)

5. glycolaldehyde:NAD+ oxidoreductase, EC 1.2.1.21
   H2O + NAD + Glycolaldehyde => NADH + 2 H+ + Glycolate  (cytosol)

Subsystem: Glyoxylate and dicarboxylate metabolism